Generic genome-scale metabolic model of Homo sapiens (saracardoso/Metabolic_Models): Formation and hydrolysis of cholesterol esters (part 1 of 2)
Organism: Homo sapiens
179 reactions and 4 genes.

1. HMR_3537
   cholesterol-ester plasma pool -> 0.0001 cholesterol-ester-10,13,16,19-docosa + 0.0001 cholesterol-ester-10,13,16-docosa + 0.0001 cholesterol-ester-10-hepta + 0.0001 cholesterol-ester-11,14,17-eico + 0.0001 cholesterol-ester-11,14-eicosa + 0.0001 cholesterol-ester-11-docose + 0.0001 cholesterol-ester-11-eico + 0.0001 cholesterol-ester-12,15,18,21-tetracosa + 0.0001 cholesterol-ester-13,16,19-doco + 0.0001 cholesterol-ester-13,16-docosa + 0.0001 cholesterol-ester-13-docose + 0.0001 cholesterol-ester-13-eicose + 0.0001 cholesterol-ester-13-octade + 0.0001 cholesterol-ester-15-tetra + 0.0041 cholesterol-ester-4,7,10,13,16,19-doco + 0.0001 cholesterol-ester-4,7,10,13,16-docosa + 0.0071 cholesterol-ester-5,8,11,14,17-eico + 0.0001 cholesterol-ester-5,8,11-eico + 0.0001 cholesterol-ester-5-tetra + 0.0001 cholesterol-ester-6,9,12,15,18,21-tetra + 0.0001 cholesterol-ester-6,9,12,15,18-tetraco + 0.0001 cholesterol-ester-6,9,12,15-octa + 0.0001 cholesterol-ester-6,9-octa + 0.0001 cholesterol-ester-7,10,13,16,19-docosa + 0.0001 cholesterol-ester-7,10,13,16-docosa + 0.0406 cholesterol-ester-7-hexa + 0.0001 cholesterol-ester-7-octade + 0.0001 cholesterol-ester-7-tetrade + 0.0001 cholesterol-ester-8,11,14,17-eico + 0.0001 cholesterol-ester-8,11-eico + 0.0001 cholesterol-ester-9,12,15,18,21-tetra + 0.0001 cholesterol-ester-9,12,15,18-tetraco + 0.0001 cholesterol-ester-9-eicose + 0.0001 cholesterol-ester-9-heptade + 0.0001 cholesterol-ester-9-octa + 0.0001 cholesterol-ester-9-tetrade + 0.0518 cholesterol-ester-arach + 0.0001 cholesterol-ester-cis-vac + 0.005 cholesterol-ester-dihomo-gamma + 0.0001 cholesterol-ester-docosa + 0.0001 cholesterol-ester-eico + 0.0001 cholesterol-ester-gamma-lin + 0.0001 cholesterol-ester-heneico + 0.0001 cholesterol-ester-hepta + 0.0001 cholesterol-ester-hexacosa + 0.0001 cholesterol-ester-hexecose + 0.0001 cholesterol-ester-laur + 0.5254 cholesterol-ester-lin + 0.0061 cholesterol-ester-linolen + 0.0081 cholesterol-ester-myrist + 0.0001 cholesterol-ester-nanode + 0.1958 cholesterol-ester-ol + 0.138 cholesterol-ester-palm + 0.0001 cholesterol-ester-palmn + 0.0001 cholesterol-ester-penta + 0.0132 cholesterol-ester-stea + 0.0001 cholesterol-ester-tetraco + 0.0001 cholesterol-ester-trico + 0.0001 cholesterol-ester-tridec  (lysosome)

2. HMR_3584, EC 3.1.1.13
   cholesterol-ester-10,13,16,19-docosa + H2O -> 10,13,16,19-docosatetraenoic acid + cholesterol + H+  (lysosome)
   Genes: LIPA or CEL
   KEGG R02115; MetaNetX MNXR107315

3. HMR_3596, EC 3.1.1.13
   cholesterol-ester-10,13,16-docosa + H2O -> 10,13,16-docosatriynoic acid + cholesterol + H+  (lysosome)
   Genes: LIPA or CEL
   KEGG R02115; MetaNetX MNXR107315

4. HMR_3549, EC 3.1.1.13
   cholesterol-ester-10-hepta + H2O -> (10Z)-heptadecenoic acid + cholesterol + H+  (lysosome)
   Genes: LIPA or CEL
   KEGG R02115; MetaNetX MNXR107315

5. HMR_3582, EC 3.1.1.13
   cholesterol-ester-11,14,17-eico + H2O -> (11Z,14Z,17Z)-eicosatrienoic acid + cholesterol + H+  (lysosome)
   Genes: LIPA or CEL
   KEGG R02115; MetaNetX MNXR107315

6. HMR_3594, EC 3.1.1.13
   cholesterol-ester-11,14-eicosa + H2O -> (11Z,14Z)-eicosadienoic acid + cholesterol + H+  (lysosome)
   Genes: LIPA or CEL
   KEGG R02115; MetaNetX MNXR107315

7. HMR_3568, EC 3.1.1.13
   cholesterol-ester-11-docose + H2O -> cholesterol + cis-cetoleic acid + H+  (lysosome)
   Genes: LIPA or CEL
   KEGG R02115; MetaNetX MNXR107315

8. HMR_3561, EC 3.1.1.13
   cholesterol-ester-11-eico + H2O -> cholesterol + cis-gondoic acid + H+  (lysosome)
   Genes: LIPA or CEL
   KEGG R02115; MetaNetX MNXR107315

9. HMR_3585, EC 3.1.1.13
   cholesterol-ester-12,15,18,21-tetracosa + H2O -> 12,15,18,21-tetracosatetraenoic acid + cholesterol + H+  (lysosome)
   Genes: LIPA or CEL
   KEGG R02115; MetaNetX MNXR107315

10. HMR_3583, EC 3.1.1.13
   cholesterol-ester-13,16,19-doco + H2O -> 13,16,19-docosatrienoic acid + cholesterol + H+  (lysosome)
   Genes: LIPA or CEL
   KEGG R02115; MetaNetX MNXR107315

11. HMR_3595, EC 3.1.1.13
   cholesterol-ester-13,16-docosa + H2O -> (13Z,16Z)-docosadienoic acid + cholesterol + H+  (lysosome)
   Genes: LIPA or CEL
   KEGG R02115; MetaNetX MNXR107315

12. HMR_3567, EC 3.1.1.13
   cholesterol-ester-13-docose + H2O -> cholesterol + cis-erucic acid + H+  (lysosome)
   Genes: LIPA or CEL
   KEGG R02115; MetaNetX MNXR107315

13. HMR_3560, EC 3.1.1.13
   cholesterol-ester-13-eicose + H2O -> (13Z)-eicosenoic acid + cholesterol + H+  (lysosome)
   Genes: LIPA or CEL
   KEGG R02115; MetaNetX MNXR107315

14. HMR_3553, EC 3.1.1.13
   cholesterol-ester-13-octade + H2O -> (13Z)-octadecenoic acid + cholesterol + H+  (lysosome)
   Genes: LIPA or CEL
   KEGG R02115; MetaNetX MNXR107315

15. HMR_3571, EC 3.1.1.13
   cholesterol-ester-15-tetra + H2O -> cholesterol + H+ + nervonic acid  (lysosome)
   Genes: LIPA or CEL
   KEGG R02115; MetaNetX MNXR107315

16. HMR_3581, EC 3.1.1.13
   cholesterol-ester-4,7,10,13,16,19-doco + H2O -> cholesterol + DHA + H+  (lysosome)
   Genes: LIPA or CEL
   KEGG R02115; MetaNetX MNXR107315

17. HMR_3593, EC 3.1.1.13
   cholesterol-ester-4,7,10,13,16-docosa + H2O -> (4Z,7Z,10Z,13Z,16Z)-DPA + cholesterol + H+  (lysosome)
   Genes: LIPA or CEL
   KEGG R02115; MetaNetX MNXR107315

18. HMR_3577, EC 3.1.1.13
   cholesterol-ester-5,8,11,14,17-eico + H2O -> cholesterol + EPA + H+  (lysosome)
   Genes: LIPA or CEL
   KEGG R02115; MetaNetX MNXR107315

19. HMR_3564, EC 3.1.1.13
   cholesterol-ester-5,8,11-eico + H2O -> cholesterol + H+ + mead acid  (lysosome)
   Genes: LIPA or CEL
   KEGG R02115; MetaNetX MNXR107315

20. HMR_3543, EC 3.1.1.13
   cholesterol-ester-5-tetra + H2O -> cholesterol + H+ + physeteric acid  (lysosome)
   Genes: LIPA or CEL
   KEGG R02115; MetaNetX MNXR107315

21. HMR_3580, EC 3.1.1.13
   cholesterol-ester-6,9,12,15,18,21-tetra + H2O -> (6Z,9Z,12Z,15Z,18Z,21Z)-THA + cholesterol + H+  (lysosome)
   Genes: LIPA or CEL
   KEGG R02115; MetaNetX MNXR107315

22. HMR_3592, EC 3.1.1.13
   cholesterol-ester-6,9,12,15,18-tetraco + H2O -> (6Z,9Z,12Z,15Z,18Z)-TPA + cholesterol + H+  (lysosome)
   Genes: LIPA or CEL
   KEGG R02115; MetaNetX MNXR107315

23. HMR_3575, EC 3.1.1.13
   cholesterol-ester-6,9,12,15-octa + H2O -> cholesterol + H+ + stearidonic acid  (lysosome)
   Genes: LIPA or CEL
   KEGG R02115; MetaNetX MNXR107315

24. HMR_3557, EC 3.1.1.13
   cholesterol-ester-6,9-octa + H2O -> (6Z,9Z)-octadecadienoic acid + cholesterol + H+  (lysosome)
   Genes: LIPA or CEL
   KEGG R02115; MetaNetX MNXR107315

25. HMR_3578, EC 3.1.1.13
   cholesterol-ester-7,10,13,16,19-docosa + H2O -> cholesterol + DPA + H+  (lysosome)
   Genes: LIPA or CEL
   KEGG R02115; MetaNetX MNXR107315

26. HMR_3590, EC 3.1.1.13
   cholesterol-ester-7,10,13,16-docosa + H2O -> adrenic acid + cholesterol + H+  (lysosome)
   Genes: LIPA or CEL
   KEGG R02115; MetaNetX MNXR107315

27. HMR_3546, EC 3.1.1.13
   cholesterol-ester-7-hexa + H2O -> 7-palmitoleic acid + cholesterol + H+  (lysosome)
   Genes: LIPA or CEL
   KEGG R02115; MetaNetX MNXR107315

28. HMR_3556, EC 3.1.1.13
   cholesterol-ester-7-octade + H2O -> (7Z)-octadecenoic acid + cholesterol + H+  (lysosome)
   Genes: LIPA or CEL
   KEGG R02115; MetaNetX MNXR107315

29. HMR_3542, EC 3.1.1.13
   cholesterol-ester-7-tetrade + H2O -> (7Z)-tetradecenoic acid + cholesterol + H+  (lysosome)
   Genes: LIPA or CEL
   KEGG R02115; MetaNetX MNXR107315

30. HMR_3576, EC 3.1.1.13
   cholesterol-ester-8,11,14,17-eico + H2O -> cholesterol + H+ + omega-3-arachidonic acid  (lysosome)
   Genes: LIPA or CEL
   KEGG R02115; MetaNetX MNXR107315

31. HMR_3563, EC 3.1.1.13
   cholesterol-ester-8,11-eico + H2O -> 8,11-eicosadienoic acid + cholesterol + H+  (lysosome)
   Genes: LIPA or CEL
   KEGG R02115; MetaNetX MNXR107315

32. HMR_3579, EC 3.1.1.13
   cholesterol-ester-9,12,15,18,21-tetra + H2O -> (9Z,12Z,15Z,18Z,21Z)-TPA + cholesterol + H+  (lysosome)
   Genes: LIPA or CEL
   KEGG R02115; MetaNetX MNXR107315

33. HMR_3591, EC 3.1.1.13
   cholesterol-ester-9,12,15,18-tetraco + H2O -> (9Z,12Z,15Z,18Z)-TTA + cholesterol + H+  (lysosome)
   Genes: LIPA or CEL
   KEGG R02115; MetaNetX MNXR107315

34. HMR_3562, EC 3.1.1.13
   cholesterol-ester-9-eicose + H2O -> 9-eicosenoic acid + cholesterol + H+  (lysosome)
   Genes: LIPA or CEL
   KEGG R02115; MetaNetX MNXR107315

35. HMR_3550, EC 3.1.1.13
   cholesterol-ester-9-heptade + H2O -> 9-heptadecylenic acid + cholesterol + H+  (lysosome)
   Genes: LIPA or CEL
   KEGG R02115; MetaNetX MNXR107315

36. HMR_3555, EC 3.1.1.13
   cholesterol-ester-9-octa + H2O -> cholesterol + elaidate + H+  (lysosome)
   Genes: LIPA or CEL
   KEGG R02115; MetaNetX MNXR107315

37. HMR_3541, EC 3.1.1.13
   cholesterol-ester-9-tetrade + H2O -> (9E)-tetradecenoic acid + cholesterol + H+  (lysosome)
   Genes: LIPA or CEL
   KEGG R02115; MetaNetX MNXR107315

38. HMR_3589, EC 3.1.1.13
   cholesterol-ester-arach + H2O -> arachidonate + cholesterol + H+  (lysosome)
   Genes: LIPA or CEL
   Evidence: PMID 11230747, 8112342
   KEGG R02115; MetaNetX MNXR105451, MNXR107315

39. HMR_3554, EC 3.1.1.13
   cholesterol-ester-cis-vac + H2O -> cholesterol + cis-vaccenic acid + H+  (lysosome)
   Genes: LIPA or CEL
   KEGG R02115; MetaNetX MNXR107315

40. HMR_3588, EC 3.1.1.13
   cholesterol-ester-dihomo-gamma + H2O -> cholesterol + dihomo-gamma-linolenate + H+  (lysosome)
   Genes: LIPA or CEL
   KEGG R02115; MetaNetX MNXR107315

41. HMR_3566, EC 3.1.1.13
   cholesterol-ester-docosa + H2O -> behenic acid + cholesterol + H+  (lysosome)
   Genes: LIPA or CEL
   KEGG R02115; MetaNetX MNXR107315

42. HMR_3559, EC 3.1.1.13
   cholesterol-ester-eico + H2O -> cholesterol + eicosanoate + H+  (lysosome)
   Genes: LIPA or CEL
   KEGG R02115; MetaNetX MNXR107315

43. HMR_3587, EC 3.1.1.13
   cholesterol-ester-gamma-lin + H2O -> cholesterol + gamma-linolenate + H+  (lysosome)
   Genes: LIPA or CEL
   KEGG R02115; MetaNetX MNXR107315

44. HMR_3565, EC 3.1.1.13
   cholesterol-ester-heneico + H2O -> cholesterol + H+ + henicosanoic acid  (lysosome)
   Genes: LIPA or CEL
   KEGG R02115; MetaNetX MNXR107315

45. HMR_3548, EC 3.1.1.13
   cholesterol-ester-hepta + H2O -> cholesterol + H+ + margaric acid  (lysosome)
   Genes: LIPA or CEL
   KEGG R02115; MetaNetX MNXR107315

46. HMR_3572, EC 3.1.1.13
   cholesterol-ester-hexacosa + H2O -> cerotic acid + cholesterol + H+  (lysosome)
   Genes: LIPA or CEL
   KEGG R02115; MetaNetX MNXR107315

47. HMR_3573, EC 3.1.1.13
   cholesterol-ester-hexecose + H2O -> cholesterol + H+ + ximenic acid  (lysosome)
   Genes: LIPA or CEL
   KEGG R02115; MetaNetX MNXR107315

48. HMR_3538, EC 3.1.1.13
   cholesterol-ester-laur + H2O -> cholesterol + H+ + lauric acid  (lysosome)
   Genes: LIPA or CEL
   KEGG R02115; MetaNetX MNXR107315

49. HMR_3586, EC 3.1.1.13
   cholesterol-ester-lin + H2O -> cholesterol + H+ + linoleate  (lysosome)
   Genes: LIPA or CEL
   Evidence: PMID 11230747, 8112342
   KEGG R02115; MetaNetX MNXR105448, MNXR107315

50. HMR_3574, EC 3.1.1.13
   cholesterol-ester-linolen + H2O -> cholesterol + H+ + linolenate  (lysosome)
   Genes: LIPA or CEL
   KEGG R02115; MetaNetX MNXR107315

51. HMR_3540, EC 3.1.1.13
   cholesterol-ester-myrist + H2O -> cholesterol + H+ + myristic acid  (lysosome)
   Genes: LIPA or CEL
   KEGG R02115; MetaNetX MNXR107315

52. HMR_3622
   cholesterol-ester plasma pool <-> 0.0001 cholesterol-ester-10,13,16,19-docosa + 0.0001 cholesterol-ester-10,13,16-docosa + 0.0001 cholesterol-ester-10-hepta + 0.0001 cholesterol-ester-11,14,17-eico + 0.0001 cholesterol-ester-11,14-eicosa + 0.0001 cholesterol-ester-11-docose + 0.0001 cholesterol-ester-11-eico + 0.0001 cholesterol-ester-12,15,18,21-tetracosa + 0.0001 cholesterol-ester-13,16,19-doco + 0.0001 cholesterol-ester-13,16-docosa + 0.0001 cholesterol-ester-13-docose + 0.0001 cholesterol-ester-13-eicose + 0.0001 cholesterol-ester-13-octade + 0.0001 cholesterol-ester-15-tetra + 0.0041 cholesterol-ester-4,7,10,13,16,19-doco + 0.0001 cholesterol-ester-4,7,10,13,16-docosa + 0.0071 cholesterol-ester-5,8,11,14,17-eico + 0.0001 cholesterol-ester-5,8,11-eico + 0.0001 cholesterol-ester-5-tetra + 0.0001 cholesterol-ester-6,9,12,15,18,21-tetra + 0.0001 cholesterol-ester-6,9,12,15,18-tetraco + 0.0001 cholesterol-ester-6,9,12,15-octa + 0.0001 cholesterol-ester-6,9-octa + 0.0001 cholesterol-ester-7,10,13,16,19-docosa + 0.0001 cholesterol-ester-7,10,13,16-docosa + 0.0406 cholesterol-ester-7-hexa + 0.0001 cholesterol-ester-7-octade + 0.0001 cholesterol-ester-7-tetrade + 0.0001 cholesterol-ester-8,11,14,17-eico + 0.0001 cholesterol-ester-8,11-eico + 0.0001 cholesterol-ester-9,12,15,18,21-tetra + 0.0001 cholesterol-ester-9,12,15,18-tetraco + 0.0001 cholesterol-ester-9-eicose + 0.0001 cholesterol-ester-9-heptade + 0.0001 cholesterol-ester-9-octa + 0.0001 cholesterol-ester-9-tetrade + 0.0518 cholesterol-ester-arach + 0.0001 cholesterol-ester-cis-vac + 0.005 cholesterol-ester-dihomo-gamma + 0.0001 cholesterol-ester-docosa + 0.0001 cholesterol-ester-eico + 0.0001 cholesterol-ester-gamma-lin + 0.0001 cholesterol-ester-heneico + 0.0001 cholesterol-ester-hepta + 0.0001 cholesterol-ester-hexacosa + 0.0001 cholesterol-ester-hexecose + 0.0001 cholesterol-ester-laur + 0.5254 cholesterol-ester-lin + 0.0061 cholesterol-ester-linolen + 0.0081 cholesterol-ester-myrist + 0.0001 cholesterol-ester-nanode + 0.1958 cholesterol-ester-ol + 0.138 cholesterol-ester-palm + 0.0001 cholesterol-ester-palmn + 0.0001 cholesterol-ester-penta + 0.0132 cholesterol-ester-stea + 0.0001 cholesterol-ester-tetraco + 0.0001 cholesterol-ester-trico + 0.0001 cholesterol-ester-tridec  (endoplasmic reticulum)

53. HMR_3730, EC 3.1.1.13
   cholesterol-ester-10,13,16,19-docosa + H2O -> 10,13,16,19-docosatetraenoic acid + cholesterol + H+  (endoplasmic reticulum)
   Genes: LIPA or CEL
   KEGG R02115; MetaNetX MNXR107315

54. Acyl Coenzyme A:Cholesterol O-Acyltransferase, EC 2.3.1.26
   cholesterol + lauroyl-CoA -> cholesterol-ester-laur + CoA  (endoplasmic reticulum)
   Genes: SOAT1 or SOAT2
   KEGG R01461; MetaNetX MNXR107008

55. Steryl-Ester Acylhydrolase, EC 3.1.1.13
   cholesterol-ester-laur + H2O -> cholesterol + H+ + lauric acid  (endoplasmic reticulum)
   Genes: LIPA or CEL
   KEGG R02115; MetaNetX MNXR107315

56. Acyl Coenzyme A:Cholesterol O-Acyltransferase, EC 2.3.1.26
   cholesterol + tridecanoyl-CoA -> cholesterol-ester-tridec + CoA  (endoplasmic reticulum)
   Genes: SOAT1 or SOAT2
   KEGG R01461; MetaNetX MNXR107008

57. Steryl-Ester Acylhydrolase, EC 3.1.1.13
   cholesterol-ester-tridec + H2O -> cholesterol + H+ + tridecylic acid  (endoplasmic reticulum)
   Genes: LIPA or CEL
   KEGG R02115; MetaNetX MNXR107315

58. Acyl Coenzyme A:Cholesterol O-Acyltransferase, EC 2.3.1.26
   cholesterol + myristoyl-CoA -> cholesterol-ester-myrist + CoA  (endoplasmic reticulum)
   Genes: SOAT1 or SOAT2
   KEGG R01461; MetaNetX MNXR107008

59. Steryl-Ester Acylhydrolase, EC 3.1.1.13
   cholesterol-ester-myrist + H2O -> cholesterol + H+ + myristic acid  (endoplasmic reticulum)
   Genes: LIPA or CEL
   KEGG R02115; MetaNetX MNXR107315

60. Acyl Coenzyme A:Cholesterol O-Acyltransferase, EC 2.3.1.26
   (9E)-tetradecenoyl-CoA + cholesterol -> cholesterol-ester-9-tetrade + CoA  (endoplasmic reticulum)
   Genes: SOAT1 or SOAT2
   KEGG R01461; MetaNetX MNXR107008

61. Steryl-Ester Acylhydrolase, EC 3.1.1.13
   cholesterol-ester-9-tetrade + H2O -> (9E)-tetradecenoic acid + cholesterol + H+  (endoplasmic reticulum)
   Genes: LIPA or CEL
   KEGG R02115; MetaNetX MNXR107315

62. Acyl Coenzyme A:Cholesterol O-Acyltransferase, EC 2.3.1.26
   (7Z)-tetradecenoyl-CoA + cholesterol -> cholesterol-ester-7-tetrade + CoA  (endoplasmic reticulum)
   Genes: SOAT1 or SOAT2
   KEGG R01461; MetaNetX MNXR107008

63. Steryl-Ester Acylhydrolase, EC 3.1.1.13
   cholesterol-ester-7-tetrade + H2O -> (7Z)-tetradecenoic acid + cholesterol + H+  (endoplasmic reticulum)
   Genes: LIPA or CEL
   KEGG R02115; MetaNetX MNXR107315

64. Acyl Coenzyme A:Cholesterol O-Acyltransferase, EC 2.3.1.26
   5-tetradecenoyl-CoA + cholesterol -> cholesterol-ester-5-tetra + CoA  (endoplasmic reticulum)
   Genes: SOAT1 or SOAT2
   KEGG R01461; MetaNetX MNXR107008

65. Steryl-Ester Acylhydrolase, EC 3.1.1.13
   cholesterol-ester-5-tetra + H2O -> cholesterol + H+ + physeteric acid  (endoplasmic reticulum)
   Genes: LIPA or CEL
   KEGG R02115; MetaNetX MNXR107315

66. Acyl Coenzyme A:Cholesterol O-Acyltransferase, EC 2.3.1.26
   cholesterol + pentadecanoyl-CoA -> cholesterol-ester-penta + CoA  (endoplasmic reticulum)
   Genes: SOAT1 or SOAT2
   KEGG R01461; MetaNetX MNXR107008

67. Steryl-Ester Acylhydrolase, EC 3.1.1.13
   cholesterol-ester-penta + H2O -> cholesterol + H+ + pentadecylic acid  (endoplasmic reticulum)
   Genes: LIPA or CEL
   KEGG R02115; MetaNetX MNXR107315

68. HMR_3632, EC 2.3.1.26
   cholesterol + palmitoyl-CoA -> cholesterol-ester-palm + CoA  (endoplasmic reticulum)
   Genes: SOAT1 or SOAT2
   Evidence: PMID 2760547, 7822296, 9242919
   KEGG R01461; MetaNetX MNXR105438, MNXR107008

69. HMR_3691, EC 3.1.1.13
   cholesterol-ester-palm + H2O -> cholesterol + H+ + palmitate  (endoplasmic reticulum)
   Genes: LIPA or CEL
   Evidence: PMID 11230747, 8112342
   KEGG R02115; MetaNetX MNXR105445, MNXR107315

70. Acyl Coenzyme A:Cholesterol O-Acyltransferase, EC 2.3.1.26
   7-hexadecenoyl-CoA + cholesterol -> cholesterol-ester-7-hexa + CoA  (endoplasmic reticulum)
   Genes: SOAT1 or SOAT2
   KEGG R01461; MetaNetX MNXR107008

71. Steryl-Ester Acylhydrolase, EC 3.1.1.13
   cholesterol-ester-7-hexa + H2O -> 7-palmitoleic acid + cholesterol + H+  (endoplasmic reticulum)
   Genes: LIPA or CEL
   KEGG R02115; MetaNetX MNXR107315

72. HMR_3634, EC 2.3.1.26
   cholesterol + palmitoleoyl-CoA -> cholesterol-ester-palmn + CoA  (endoplasmic reticulum)
   Genes: SOAT1 or SOAT2
   Evidence: PMID 2760547, 7822296, 9242919
   KEGG R01461; MetaNetX MNXR105439, MNXR107008

73. HMR_3693, EC 3.1.1.13
   cholesterol-ester-palmn + H2O -> cholesterol + H+ + palmitolate  (endoplasmic reticulum)
   Genes: LIPA or CEL
   Evidence: PMID 11230747, 8112342
   KEGG R02115; MetaNetX MNXR105446, MNXR107315

74. Acyl Coenzyme A:Cholesterol O-Acyltransferase, EC 2.3.1.26
   cholesterol + heptadecanoyl-CoA -> cholesterol-ester-hepta + CoA  (endoplasmic reticulum)
   Genes: SOAT1 or SOAT2
   KEGG R01461; MetaNetX MNXR107008

75. Steryl-Ester Acylhydrolase, EC 3.1.1.13
   cholesterol-ester-hepta + H2O -> cholesterol + H+ + margaric acid  (endoplasmic reticulum)
   Genes: LIPA or CEL
   KEGG R02115; MetaNetX MNXR107315

76. Acyl Coenzyme A:Cholesterol O-Acyltransferase, EC 2.3.1.26
   (10Z)-heptadecenoyl-CoA + cholesterol -> cholesterol-ester-10-hepta + CoA  (endoplasmic reticulum)
   Genes: SOAT1 or SOAT2
   KEGG R01461; MetaNetX MNXR107008

77. Steryl-Ester Acylhydrolase, EC 3.1.1.13
   cholesterol-ester-10-hepta + H2O -> (10Z)-heptadecenoic acid + cholesterol + H+  (endoplasmic reticulum)
   Genes: LIPA or CEL
   KEGG R02115; MetaNetX MNXR107315

78. Acyl Coenzyme A:Cholesterol O-Acyltransferase, EC 2.3.1.26
   9-heptadecenoyl-CoA + cholesterol -> cholesterol-ester-9-heptade + CoA  (endoplasmic reticulum)
   Genes: SOAT1 or SOAT2
   KEGG R01461; MetaNetX MNXR107008

79. Steryl-Ester Acylhydrolase, EC 3.1.1.13
   cholesterol-ester-9-heptade + H2O -> 9-heptadecylenic acid + cholesterol + H+  (endoplasmic reticulum)
   Genes: LIPA or CEL
   KEGG R02115; MetaNetX MNXR107315

80. HMR_3638, EC 2.3.1.26
   cholesterol + stearoyl-CoA -> cholesterol-ester-stea + CoA  (endoplasmic reticulum)
   Genes: SOAT1 or SOAT2
   Evidence: PMID 2760547, 7822296, 9242919
   KEGG R01461; MetaNetX MNXR107008

81. HMR_3697, EC 3.1.1.13
   cholesterol-ester-stea + H2O -> cholesterol + H+ + stearate  (endoplasmic reticulum)
   Genes: LIPA or CEL
   Evidence: PMID 11230747, 8112342
   KEGG R02115; MetaNetX MNXR107315

82. Acyl Coenzyme A:Cholesterol O-Acyltransferase, EC 2.3.1.26
   (13Z)-octadecenoyl-CoA + cholesterol -> cholesterol-ester-13-octade + CoA  (endoplasmic reticulum)
   Genes: SOAT1 or SOAT2
   KEGG R01461; MetaNetX MNXR107008

83. Steryl-Ester Acylhydrolase, EC 3.1.1.13
   cholesterol-ester-13-octade + H2O -> (13Z)-octadecenoic acid + cholesterol + H+  (endoplasmic reticulum)
   Genes: LIPA or CEL
   KEGG R02115; MetaNetX MNXR107315

84. Acyl Coenzyme A:Cholesterol O-Acyltransferase, EC 2.3.1.26
   cholesterol + cis-vaccenoyl-CoA -> cholesterol-ester-cis-vac + CoA  (endoplasmic reticulum)
   Genes: SOAT1 or SOAT2
   KEGG R01461; MetaNetX MNXR107008

85. Steryl-Ester Acylhydrolase, EC 3.1.1.13
   cholesterol-ester-cis-vac + H2O -> cholesterol + cis-vaccenic acid + H+  (endoplasmic reticulum)
   Genes: LIPA or CEL
   KEGG R02115; MetaNetX MNXR107315